One subsystem of kegg_model (ArnaudBelcour/kegg2bipartitegraph), a genome-scale metabolic model of an organism or community that the file does not name: 11 reactions and 27 genes.

1. D-fructose-1,6-bisphosphate 1-phosphohydrolase
   D-Fructose 1,6-bisphosphate + H2O -> D-Fructose 6-phosphate + Orthophosphate  (cytosol)
   Genes: K01086 or K01622 or K02446 or K03841 or K04041 or K11532 or K28849

2. ATP:oxaloacetate carboxy-lyase (transphosphorylating;phosphoenolpyruvate-forming)
   ATP + Oxaloacetate -> ADP + Phosphoenolpyruvate + CO2  (cytosol)
   Genes: K01610

3. D-phosphoglycerate 2,3-phosphomutase
   2-Phospho-D-glycerate -> 3-Phospho-D-glycerate  (cytosol)
   Genes: K01834 or K01837 or K15633 or K15634 or K15635

4. ATP:3-phospho-D-glycerate 1-phosphotransferase
   ATP + 3-Phospho-D-glycerate -> ADP + 3-Phospho-D-glyceroyl phosphate  (cytosol)
   Genes: K00927

5. ITP:oxaloacetate carboxy-lyase (adding ITP; phosphoenolpyruvate-forming);
   ITP + Oxaloacetate -> IDP + Phosphoenolpyruvate + CO2  (cytosol)
   Genes: K01596

6. GTP:oxaloacetate carboxy-lyase (adding GTP;phosphoenolpyruvate-forming);
   GTP + Oxaloacetate -> GDP + Phosphoenolpyruvate + CO2  (cytosol)
   Genes: K01596

7. 2-phospho-D-glycerate hydro-lyase (phosphoenolpyruvate-forming)
   2-Phospho-D-glycerate -> Phosphoenolpyruvate + H2O  (cytosol)
   Genes: K01689 or K27394

8. D-fructose-1,6-bisphosphate D-glyceraldehyde-3-phosphate-lyase (glycerone-phosphate-forming)
   D-Fructose 1,6-bisphosphate -> Glycerone phosphate + D-Glyceraldehyde 3-phosphate  (cytosol)
   Genes: K01622 or K01623 or K01624 or K11645 or K16305 or K16306

9. D-glyceraldehyde-3-phosphate:NAD+ oxidoreductase (phosphorylating)
   D-Glyceraldehyde 3-phosphate + Orthophosphate + NAD+ -> 3-Phospho-D-glyceroyl phosphate + NADH + H+  (cytosol)
   Genes: K00134 or K00150 or K10705

10. D-glyceraldehyde-3-phosphate aldose-ketose-isomerase
   D-Glyceraldehyde 3-phosphate -> Glycerone phosphate  (cytosol)
   Genes: K01803

11. D-glyceraldehyde-3-phosphate:NADP+ oxidoreductase (phosphorylating)
   D-Glyceraldehyde 3-phosphate + Orthophosphate + NADP+ -> 3-Phospho-D-glyceroyl phosphate + NADPH + H+  (cytosol)
   Genes: K00150 or K05298

Subsystem: Gluconeogenesis, oxaloacetate => fructose-6P